Path2Models BMID000000142477: Benzoate degradation
Organism: Sulfolobus islandicus (strain REY15A)
4 reactions and 10 genes.
The model assigns no subsystems; reactions are grouped by the KEGG pathway of their KEGG reaction, so a group may be only a fragment of its pathway. Arrows are two-way because the pipeline did not curate directions.

1. Acetyl-CoA:acetyl-CoA C-acetyltransferase (MNXR341_i), EC 2.3.1.16, 2.3.1.9
   CoA + acetoacetyl-CoA(4-) <-> 2 acetyl-CoA(4-)  (intracellular)
   Genes: SIRE_RS00875 [SiRe_0173] or SIRE_RS01475 [SiRe_0292] or SIRE_RS03625 [SiRe_0713] or SIRE_RS03630 [SiRe_0714] or SIRE_RS11810 [SiRe_2328] or SIRE_RS13030 [SiRe_2580]

2. 4-Carboxymuconolactone carboxy-lyase (MNXR228_i), EC 4.1.1.44
   H(+) + 2-(carboxylatomethyl)-5-oxo-2,5-dihydro-2-furoate(2-) <-> CO(2) + 5-oxo-4,5-dihydro-2-furylacetate  (intracellular)
   Genes: SIRE_RS11775 [SiRe_2320]

3. (S)-3-Hydroxybutanoyl-CoA:NADP+ oxidoreductase (MNXR5688_i), EC 1.1.1.157, 1.1.1.35
   H(+) + acetoacetyl-CoA(4-) + NADPH <-> (S)-3-hydroxybutanoyl-CoA(4-) + NADP(+)  (intracellular)
   Genes: SIRE_RS11400 [SiRe_2247] or SIRE_RS11820 [SiRe_2330] or SIRE_RS01545 [SiRe_0307]

4. (S)-3-Hydroxybutanoyl-CoA hydro-lyase (MNXR1863_i), EC 4.2.1.-, 4.2.1.116, 4.2.1.17, 4.2.1.55
   H2O + crotonoyl-CoA(4-) <-> (S)-3-hydroxybutanoyl-CoA(4-)  (intracellular)
   Genes: SIRE_RS01545 [SiRe_0307]